One subsystem of EMBL GEMs Anaerococcus tetradius ATCC 35098, a genome-scale metabolic model of Anaerococcus tetradius ATCC 35098: 3 reactions and 3 genes.
The model file names no subsystems; reactions are grouped by the subsystem or pathway that their identifiers have in BiGG, VMH, KEGG or MetaCyc, so a group may be only a fragment of its pathway.

1. Glutamine synthetase, EC 6.3.1.2
   ATP + L-Glutamate + Ammonium => ADP + L-Glutamine + H+ + Phosphate  (cytosol)
   Genes: WP_040349426.1

2. Glutaminase, EC 6.3.5.5
   L-Glutamine + H2O => L-Glutamate + Ammonium  (cytosol)
   Genes: WP_004837475.1

3. Glutamate dehydrogenase  NAD, EC 1.4.1.4
   L-Glutamate + H2O + NAD+ => 2-Oxoglutarate + H+ + NADH + Ammonium  (cytosol)
   Genes: WP_004837610.1

Genes: WP_040349426.1, WP_004837610.1, WP_004837475.1

Subsystem: Glutamate metabolism